One subsystem of bin36.fa_assembly.RAST.mdl (vicru93/Community-scale-metabolic-modelling-in-AD), a genome-scale metabolic model of an organism or community that the file does not name: 4 reactions and 10 genes.
The model file names no subsystems; reactions are grouped by the subsystem or pathway that their identifiers have in BiGG, VMH, KEGG or MetaCyc, so a group may be only a fragment of its pathway.

reaction | equation | compartment | EC | gene rule | PMID
S-(hydroxymethyl)glutathione synthase | GSH + Formaldehyde <-> S-(Hydroxymethyl)glutathione | cytosol | 4.4.1.22 | - | -
ATP:D-fructose-6-phosphate 1-phosphotransferase | ATP + D-fructose-6-phosphate -> ADP + H+ + D-fructose-1,6-bisphosphate | cytosol | 2.7.1.11 | bin36.fa_assembly.RAST.CDS.1302_mRNA and bin36.fa_assembly.RAST.CDS.1302 | -
D-Fructose-1,6-bisphosphate 1-phosphohydrolase | H2O + D-fructose-1,6-bisphosphate -> Phosphate + D-fructose-6-phosphate | cytosol | 3.1.3.11 | bin36.fa_assembly.RAST.CDS.672_mRNA and bin36.fa_assembly.RAST.CDS.672 and bin36.fa_assembly.RAST.CDS.489 and bin36.fa_assembly.RAST.CDS.489_mRNA | -
D-fructose-1,6-bisphosphate D-glyceraldehyde-3-phosphate-lyase (glycerone-phosphate-forming) | D-fructose-1,6-bisphosphate <-> Glycerone-phosphate + Glyceraldehyde3-phosphate | cytosol | 4.1.2.13 | (bin36.fa_assembly.RAST.CDS.498_mRNA and bin36.fa_assembly.RAST.CDS.498) or (bin36.fa_assembly.RAST.CDS.1224_mRNA and bin36.fa_assembly.RAST.CDS.1224) | -

Subsystem: Methane metabolism